One subsystem of C_difficile_630 (cumbof/muODE), a genome-scale metabolic model of an organism or community that the file does not name: 28 reactions and 5 genes.

reaction | equation | compartment | EC | gene rule | PMID
Adenosine 5'-monophosphate phosphohydrolase | H2O + AMP → Phosphate + Adenosine | cytosol | 3.1.3.5 | NC_009089_1_3739 | -
Adenosine aminohydrolase | H2O + H+ + Adenosine → NH3 + Inosine | cytosol | 3.5.4.4 | NC_009089_1_1808 | -
inosine:phosphate alpha-D-ribosyltransferase | Phosphate + Inosine ⇌ Ribose 1-phosphate + HYXN | cytosol | 2.4.2.1 | NC_009089_1_1256 or NC_009089_1_1712 | -
Deoxyinosine:orthophosphate ribosyltransferase | Phosphate + Deoxyinosine ⇌ HYXN + deoxyribose-1-phosphate | cytosol | 2.4.2.2, 2.4.2.4 | NC_009089_1_1256 or NC_009089_1_1257 or NC_009089_1_1712 | -
Deoxyguanosine:orthophosphate ribosyltransferase | Phosphate + Deoxyguanosine ⇌ Guanine + deoxyribose-1-phosphate | cytosol | 2.4.2.2, 2.4.2.4 | NC_009089_1_1256 or NC_009089_1_1257 or NC_009089_1_1712 | -
guanosine:phosphate alpha-D-ribosyltransferase | Phosphate + Guanosine ⇌ Ribose 1-phosphate + Guanine | cytosol | 2.4.2.1 | NC_009089_1_1256 or NC_009089_1_1712 | -
Adenosine:phosphate alpha-D-ribosyltransferase | Phosphate + Adenosine ⇌ Adenine + Ribose 1-phosphate | cytosol | 2.4.2.1 | NC_009089_1_1256 or NC_009089_1_1712 | -
Deoxyadenosine:orthophosphate ribosyltransferase | Phosphate + Deoxyadenosine ⇌ Adenine + deoxyribose-1-phosphate | cytosol | 2.4.2.1 | NC_009089_1_1256 or NC_009089_1_1712 | -
deoxyuridine:orthophosphate 2-deoxy-D-ribosyltransferase | Phosphate + Deoxyuridine ⇌ Uracil + deoxyribose-1-phosphate | cytosol | 2.4.2.2, 2.4.2.4 | NC_009089_1_1256 or NC_009089_1_1257 or NC_009089_1_1712 | -
purine-nucleoside:phosphate ribosyltransferase | Phosphate + Nebularine ⇌ Ribose 1-phosphate + Purine | cytosol | 2.4.2.1 | NC_009089_1_1256 or NC_009089_1_1712 | -
Cytidine-5'-monophosphate phosphohydrolase | H2O + CMP → Phosphate + Cytidine | cytosol | 3.1.3.5 | NC_009089_1_3739 | -
Uridine 5'-monophosphate phosphohydrolase | H2O + UMP → Phosphate + Uridine | cytosol | 3.1.3.5 | NC_009089_1_3739 | -
Inosine 5'-monophosphate phosphohydrolase | H2O + IMP → Phosphate + Inosine | cytosol | 3.1.3.5 | NC_009089_1_3739 | -
Guanosine 5'-monophosphate phosphohydrolase | H2O + GMP → Phosphate + Guanosine | cytosol | 3.1.3.5 | NC_009089_1_3739 | -
Thymidylate 5'-phosphohydrolase | H2O + dTMP → Phosphate + Thymidine | cytosol | 3.1.3.5 | NC_009089_1_3739 | -
2'-Deoxycytidine 5'-monophosphate phosphohydrolase | H2O + dCMP → Phosphate + Deoxycytidine | cytosol | 3.1.3.5 | NC_009089_1_3739 | -
2'-Deoxyguanosine 5'-monophosphate phosphohydrolase | H2O + dGMP → Phosphate + Deoxyguanosine | cytosol | 3.1.3.5 | NC_009089_1_3739 | -
2'-Deoxyadenosine 5'-monophosphate phosphohydrolase | H2O + dAMP → Phosphate + Deoxyadenosine | cytosol | 3.1.3.5 | NC_009089_1_3739 | -
Deoxyadenosine aminohydrolase | H2O + H+ + Deoxyadenosine → NH3 + Deoxyinosine | cytosol | 3.5.4.4 | NC_009089_1_1808 | -
2'-Deoxyuridine 5'-monophosphate phosphohydrolase | H2O + dUMP → Phosphate + Deoxyuridine | cytosol | 3.1.3.5 | NC_009089_1_3739 | -
Nicotinamide ribonucleotide phosphohydrolase | H2O + Nicotinamide ribonucleotide → Phosphate + N-Ribosylnicotinamide | cytosol | 3.1.3.5 | NC_009089_1_3739 | -
N-Ribosylnicotinamide:orthophosphate ribosyltransferase | Phosphate + N-Ribosylnicotinamide → H+ + Ribose 1-phosphate + Nicotinamide | cytosol | 2.4.2.1 | NC_009089_1_1256 or NC_009089_1_1712 | -
Xanthosine 5'-phosphate phosphohydrolase | H2O + XMP → Phosphate + Xanthosine | cytosol | 3.1.3.5 | NC_009089_1_3739 | -
Xanthosine:orthophosphate ribosyltransferase | Phosphate + Xanthosine → Ribose 1-phosphate + XAN | cytosol | 2.4.2.1 | NC_009089_1_1256 or NC_009089_1_1712 | -
Nicotinate D-ribonucleotide phosphohydrolase | H2O + Nicotinate ribonucleotide → Phosphate + Nicotinate D-ribonucleoside | cytosol | 3.1.3.5 | NC_009089_1_3739 | -
Nicotinate D-ribonucleoside:orthophosphate ribosyltransferase | Phosphate + Nicotinate D-ribonucleoside → H+ + Ribose 1-phosphate + Niacin | cytosol | 2.4.2.1 | NC_009089_1_1256 or NC_009089_1_1712 | -
5'-ribonucleotide phosphohydrolase | H2O + 5'-Ribonucleotide → Phosphate + H+ + Ribonucleoside | cytosol | 3.1.3.5 | NC_009089_1_3739 | -
5'-nucleotidase (dIMP) | H2O + dIMP → Phosphate + Deoxyinosine | cytosol | 3.1.3.5 | NC_009089_1_3739 | -

Genes: NC_009089_1_3739, NC_009089_1_1808, NC_009089_1_1256, NC_009089_1_1712, NC_009089_1_1257

Subsystem: adenosine nucleotides degradation II